Lactobacillus plantarum strain Nizo2484 (Tjmoutinho/Lactobacillus): Streptomycin biosynthesis
Organism: Lactiplantibacillus plantarum
5 reactions and 7 genes.
The model file names no subsystems; reactions are grouped by the subsystem or pathway that their identifiers have in BiGG, VMH, KEGG or MetaCyc, so a group may be only a fragment of its pathway.

- dTDPglucose → H2O + dTDP-4-oxo-6-deoxy-D-glucose in the cytosol. dTDPglucose 4,6-hydro-lyase (EC 4.2.1.46), encoded by 1590_._203_._peg_._705 or 1590_._203_._peg_._708.
- H2O + Inositol 3-phosphate → Phosphate + L-Inositol in the cytosol. 1D-myo-Inositol 3-phosphate phosphohydrolase (EC 3.1.3.25), encoded by 1590_._203_._peg_._3215.
- NAD + L-Inositol ⇌ NADH + H+ + 2-Inosose in the cytosol. myo-Inositol:NAD+ 2-oxidoreductase (EC 1.1.1.18), encoded by 1590_._203_._peg_._1603.
- ATP + Streptomycin ⇌ ADP + Streptomycin 6-phosphate in the cytosol. ATP:streptomycin 6-phosphotransferase (EC 2.7.1.72), encoded by 1590_._203_._peg_._1144 or 1590_._203_._peg_._2001.
- ATP + D-Glucose ⇌ ADP + H+ + D-glucose-6-phosphate in the cytosol. ATP:D-glucose 6-phosphotransferase (EC 2.7.1.1, 2.7.1.2), encoded by 1590_._203_._peg_._492.